iMK_draft04 (jdtibochab/sensitivityAnalysis): genome-scale metabolic model of an organism or community that the file does not name
File iMK_draft04.mat in the GitHub repository jdtibochab/sensitivityAnalysis.

The model has 4703 reactions, 2856 metabolites and 1816 genes. Metabolites by compartment: cytosol 1469, mitochondria 528, chloroplast 428, peroxisome/glyoxysome 177, extracellular space 83, nucleus 56, compartment p 48, endoplasmic reticulum 21, Golgi apparatus 15, thylakoid 8, flagellum 8, compartment l 5, vacuole 5, eyespot 5.
The model file names no subsystems; reactions are grouped by the subsystem or pathway that their identifiers have in BiGG, VMH, KEGG or MetaCyc, so a group may be only a fragment of its pathway.

Subsystems (reactions, genes):
- Triacylglycerol biosynthesis: 1056, 4
- Reactions with no subsystem: 582, 54
- Phosphoglycerolipid metabolism: 502, 28
- Galactoglycerolipid metabolism: 276, 27
- Fatty acid degradation, peroxisome: 135, 36
- Fatty acid degradation, mitochondria: 125, 41
- Fatty acid biosynthesis: Long chain omega-3 synthesis: 115, 10
- Transport, mitochondria: 100, 30
- Transport, chloroplast: 96, 38
- Triacylglycerol degradation: 83, 12
- Fatty acid biosynthesis: 70, 38
- Inositol phosphate metabolism: 70, 10
- Nucleotide metabolism: Purine metabolism: 69, 160
- Exchange: 40, 7
- Membrane Lipid Metabolism: 37, 25
- Amino acid metabolism: Aminoacyl-tRNA biosynthesis: 36, 68
- Nucleotide metabolism: Pyrimidine metabolism: 35, 42
- Glycerophospholipid Metabolism: 35, 16
- Nucleotides: 33, 27
- Transport, fatty acids: 32, 1
- Glycolysis/Gluconeogenesis/Entner-Doudoroff pathway: 28, 96
- Porphyrin and chlorophyll metabolism: 27, 47
- Transport, extracellular: 27, 74
- Pyruvate metabolism: 26, 74
- Transport, cytosol: 26, 2
- Fatty acid biosynthesis, mitochondria: 25, 18
- Amino acid metabolism: Alanine, Aspartate and Glutamate metabolism: 24, 45
- Cofactor biosynthesis: Folate biosynthesis: 24, 42
- Amino acid metabolism: Cysteine and Methionine metabolism: 24, 48
- Amino acid metabolism: Glycine, Serine and Threonine metabolism: 23, 53
- Biosynthesis of steroids: Terpenoid backbone synthesis: 22, 30
- Amino acid metabolism: Valine, Leucine and Isoleucine biosynthesis: 21, 31
- Amino acid metabolism: Proline and Arginine metabolism: 21, 35
- Transport, peroxisome: 20, 4
- Purine metabolism: 20, 34
- Carotenoid biosynthesis: 19, 22
- Oxidative Phosphorylation: 18, 79
- Cofactor and Prosthetic Group Biosynthesis: 18, 41
- N-Glycan biosynthesis: 17, 16
- Cell Envelope Biosynthesis: 17, 10
- Pentose phosphate pathway: 16, 27
- Amino acid metabolism: Valine, Leucine and Isoleucine degradation: 15, 46
- Amino acid metabolism: Phenylalanine, Tyrosine, Tryptophan biosynthesis: 15, 34
- Alternate Carbon Metabolism: 13, 24
- Cofactor biosynthesis: Vitamin B6: 12, 8
- Fatty acid metabolism: 12, 22
- TCA cycle: 11, 37
- Tyrosine metabolism: 11, 4
- Glyoxylate cycle; TCA cycle; Dicarboxylate metabolism: 10, 31
- Nucleotide sugar metabolism: 10, 19
- Cofactor biosynthesis: Thiamine (B1): 10, 9
- Cofactor biosynthesis: Riboflavin biosynthesis: 10, 15
- Cofactor biosynthesis: Nicotinate and Nicotinamide metabolism: 9, 20
- Biosynthesis of steroids: Ubiquinone/Terpenoid-quinone biosynthesis: 9, 7
- Valine, leucine and isoleucine degradation: 9, 29
- Carbohydrates and related molecules: 9, 12
- Nucleotide Salvage Pathway: 9, 8
- Metabolism of other amino acids: Selenoamino acid metabolism: 8, 23
- Metabolism of other amino acids: Glutathione metabolism: 8, 13
- Amino acid metabolism: Histidine metabolism: 8, 10
- Sulfolipid metabolism: 8, 2
- Transport: 8, 17
- Cysteine Metabolism: 8, 24
- Complex Alcohol Metabolism: 8, 3
- Glycine, serine and threonine metabolism: 8, 23
- Pyrimidine metabolism: 8, 10
- Transport, triacylglycerol: 8, 0
- Calvin-Benson cycle: 7, 18
- Cofactor biosynthesis: Pantothenate and CoA biosynthesis: 7, 20
- Nitrogen metabolism: 7, 13
- Sphingolipid metabolism: 7, 9
- Biosynthesis of steroids: Steroid synthesis: 7, 6
- Butanoate metabolism: 7, 17
- Fatty Acid Metabolism: 7, 13
- Arginine and Proline Metabolism: 7, 32
- Propanoate metabolism: 7, 9
- Citric Acid Cycle: 7, 23
- Folate Metabolism: 7, 15
- Phenylalanine, tyrosine and tryptophan biosynthesis: 7, 7
- Carbon fixation: 6, 29
- Fructose and mannose metabolism: 6, 8
- Sulfur metabolism: 6, 14
- Cofactor biosynthesis: Biotin biosynthesis: 6, 4
- Ascorbate metabolism: 6, 7
- Glutamate metabolism: 6, 18
- Aldehyde degradation: 6, 4
- Tryptophan metabolism: 6, 6
- Cysteine metabolism: 6, 5
- Arginine and proline metabolism: 6, 6
- Limonene and pinene degradation: 6, 11
- Glycine and Serine Metabolism: 6, 15
- Valine, Leucine, and Isoleucine Metabolism: 6, 24
- Urea cycle: 5, 14
- Amino acid metabolism: Lysine biosynthesis: 5, 5
- Cofactor biosynthesis: Regeneration: 5, 9
- Fatty Acid Degradation: 5, 17
- Amino acid metabolism: Lysine degradation: 5, 23
- Photosynthesis: 5, 43
- B-Ketoadipate pathway: 5, 3
- Other Amino Acid Metabolism: 5, 16
- Glycolysis/Gluconeogenesis: 5, 18
- Alanine and Aspartate Metabolism: 5, 12
- Biosynthesis of steroids: 5, 3
- Methionine Metabolism: 5, 19
- Glycolysis / Gluconeogenesis: 5, 23
- Murein Biosynthesis: 5, 1
- Oxidative phosphorylation: 4, 34
- Starch and sucrose metabolism: 4, 6
- Amino acid metabolism: Tyrosine metabolism: 4, 6
- Galactose metabolism: 4, 8
- Fatty acid oxidation: 4, 14
- Amino sugar metabolism: 4, 6
- Nitrogen Metabolism: 4, 6
- Lipids: 4, 13
- One carbon pool by folate: 4, 9
- PHAs Metabolism: 4, 3
- ROS Detoxification: 4, 5
- Drug metabolism - other enzymes: 3, 4
- Pyruvate Metabolism: 3, 5
- Alanine and aspartate metabolism: 3, 7
- Glutathione Metabolism: 3, 9
- Histidine metabolism: 3, 10
- Glycine, Serine, and Threonine Metabolism: 3, 8
- Glycerolipid Synthesis: 3, 7
- Glutamate Metabolism: 3, 2
- Cholesterol Metabolism: 3, 4
- NAD Biosynthesis: 3, 8
- Thiamine Metabolism: 3, 3
- Amino acid metabolism: Asparagine metabolism: 2, 4
- Amino acid metabolism: Homoserine biosynthesis: 2, 5
- Valine, leucine and isoleucine degradation;Valine, leucine and isoleucine biosynthesis: 2, 1
- Valine, leucine and isoleucine biosynthesis: 2, 10
- Cofactor biosynthesis: Carnitine biosynthesis: 2, 3
- Pentose interconversions: 2, 3
- Phylloquinone biosynthesis: 2, 2
- Phenylalanine tyrosine and tryptophan biosynthesis: 2, 8
- Methylglyoxal Metabolism: 2, 6
- Amino acids and related molecules: 2, 14
- Riboflavin Metabolism: 2, 6
- Riboflavin metabolism: 2, 4
- Folate biosynthesis: 2, 9
- Glycerolipid metabolism: 2, 6
- Tyrosine, Tryptophan, and Phenylalanine Metabolism: 2, 16
- Pantothenate and CoA Biosynthesis: 2, 7
- Threonine and Lysine Metabolism: 2, 4
- beta-Alanine metabolism: 2, 8
- Transport, Inner Membrane: 2, 7
- Biomass and maintenance functions: 2, 36
- Energy Metabolism: 2, 34
- Transport, Mitochondrial: 2, 12
- Vitamins & Cofactor Biosynthesis: 2, 4
- Sterol Biosynthesis: 2, 2
- Urea cycle/amino group metabolism: 2, 1
- Inorganic Ion Transport and Metabolism: 2, 5
- Drug metabolism - cytochrome P450: 2, 1
- Methionine metabolism: 2, 10
- Biosynthesis of unsaturated fatty acids: 2, 7
- Ascorbate and Aldarate Metabolism: 2, 5
- Peptidoglycan Metabolism: 2, 8
- Glyoxylate metabolism: 2, 3
- Tetrahydrobiopterin: 2, 4
- Pentose and Glucuronate Interconversions: 2, 1
- Fatty Acid  Biosynthesis: 2, 3
- Synthesis and degradation of Ketones Bodies: 2, 7
- tRNA charging: 2, 11
- Sterol Metabolism: 2, 1
- Nicotinate and nicotinamide metabolism: 2, 7
- Phenylalanine metabolism: 2, 5
- Pentose Phosphate Pathway: 2, 4
- Selenoamino acid metabolism: 2, 11
- Unassigned: 2, 5
- Transport, thylakoid: 2, 0
- Lipid Metabolism: 1, 1
- Cardiolipin biosynthesis: 1, 1
- Alternate Carbon and Nitrogen source, Nucleotide Metabolism: 1, 1
- Vitamin C metabolism: 1, 4
- Vitamin B6 metabolism: 1, 4
- Metabolism of other amino acids: beta-Alanine metabolism: 1, 1
- UREA CYCLE: 1, 1
- Plastoquinol biosynthesis: 1, 1
- Sulfolipid Biosynthesis: 1, 4
- Aromatic Acid Breakdown: 1, 5
- Aromatic Compound degradation: 1, 1
- Urea cycle and metabolism of amino groups: 1, 5
- PHB byosynthesis: 1, 3
- Polyamine metabolism: 1, 5
- Nucleotides and nucleic acids: 1, 6
- Aminosugar Metabolism: 1, 1
- 1 2 Propanediol Catabolism: 1, 3
- Glycerolipid Metabolism: 1, 3
- Peptidoglycan biosynthesis: 1, 1
- Methionine metabolism;Urea cycle and metabolism of amino groups: 1, 2
- Pentose and glucuronate interconversions: 1, 1
- Asparagine metabolism: 1, 3
- Purine and Pyrimidine Biosynthesis: 1, 2
- Alanine and aspartate metabolism;Nitrogen metabolism: 1, 3
- Transport, Endoplasmic Reticular: 1, 7
- Transport, Lysosomal: 1, 28
- Modeling: ATP maintenance: 1, 36
- Carbohydrate Metabolism: 1, 3
- Transport, Extracellular: 1, 4
- Transport, Outer Membrane Porin: 1, 4
- Porphyrin Metabolism: 1, 1
- Vitamin B12 Metabolism: 1, 1
- Other function: 1, 1
- Nucleotide Metabolism: 1, 2
- Cysteine and methionine metabolism: 1, 5
- Vitamins Cofactor Biosynthesis: 1, 2
- Amino Acid Metabolism: 1, 5
- Peptidoglycan Biosynthesis: 1, 8
- Calvin cycle/Pentose phosphate pathway: 1, 4
- Purine Metabolism: 1, 1
- Heme Degradation: 1, 2
- Histidine Metabolism: 1, 5
- Lipopolysaccharide Biosynthesis Recycling: 1, 1
- Eicosanoid Metabolism: 1, 1
- O-Glycan Biosynthesis: 1, 5
- Redox Metabolism: 1, 14
- Oxidoreduction of electron transfer metabolites: 1, 14
- Proline Metabolism: 1, 3
- Others: 1, 2
- Benzoate degradation: 1, 1
- GlycolysisGluconeogenesis: 1, 6
- Pantothenate and CoA biosynthesis: 1, 2
- Tyrosine; Tryptophan; and Phenylalanine Metabolism: 1, 2
- Glycerophospholipid metabolism: 1, 2
- Vitamin A Metabolism: 1, 3
- Cysteine metabolism;Sulfur metabolism: 1, 6
- TCA cycle;Oxidative phosphorylation: 1, 6
- Phosphate and sulfur: 1, 1
- Cofactor Metabolism: 1, 3
- Retinol metabolism: 1, 3
- Lipopolysaccharide Biosynthesis / Recycling: 1, 1
- Coenzymes and prosthetic groups: 1, 1